2702.498 (emmamglass/bacterialvaginosis_interactions): Valine, leucine and isoleucine biosynthesis
Organism: Gardnerella vaginalis
3 reactions and 3 genes.
The model file names no subsystems; reactions are grouped by the subsystem or pathway that their identifiers have in BiGG, VMH, KEGG or MetaCyc, so a group may be only a fragment of its pathway.
The model names genes by KEGG entries, such as gva:HMPREF0424_1311. These are probably homologs, not this organism's own genes.

reaction | equation | compartment | EC | gene rule | PMID
rxn29946_c: Valine--Pyruvate Aminotransferase | L-Valine + Pyruvate <=> 3-Methyl-2-oxobutanoate + L-Alanine | cytosol | 2.6.1.66 | gva:HMPREF0424_1311 or gva:HMPREF0424_0819 | -
rxn27667_c: Acetolactate Synthase | Pyruvate + H+ + 2-Oxobutyrate <=> CO2 + 2-Aceto-2-hydroxybutanoate | cytosol | 2.2.1.6 | gva:HMPREF0424_1043 | -
rxn30334_c: (S)-2-acetolactate pyruvate-lyase (carboxylating) | 2 Pyruvate + H+ => CO2 + (2S)-2-hydroxy-2-methyl-3-oxobutanoate | cytosol | 2.2.1.6, 4.1.3.18 | gva:HMPREF0424_1043 | -